CHCC10675 (Chrats-Melkonian/mi_cheese): Transport, Outer Membrane
Organism: an organism or community that the file does not name
5 reactions and 2 genes.
The model file names no subsystems; reactions are grouped by the subsystem or pathway that their identifiers have in BiGG, VMH, KEGG or MetaCyc, so a group may be only a fragment of its pathway.

1. 1,4-alpha-D-glucan transport via diffusion (extracellular to periplasm) irreversible (14GLUCANtexi), EC 2.4.1.161
   1,4-alpha-D-glucan [extracellular space] => 1,4-alpha-D-glucan [periplasm]

2. Butanol transport via diffusion (extracellular to periplasm) (BTOHtex)
   Butanol [extracellular space] <=> Butanol [periplasm]

3. Fe-enterobactin transport via ton system (extracellular) (FEENTERtonex)
   Fe-enterobactin [extracellular space] + H+ [periplasm] => H+ [cytosol] + Fe-enterobactin [periplasm]

4. 4-hydroxyphenylacetate transport via diffusion (extracellular to periplasm) (HPAtex)
   4-Hydroxyphenylacetate [extracellular space] <=> 4-Hydroxyphenylacetate [periplasm]
   Genes: CHCC10675_ID_16_129

5. Salmochelin S4 Fe III transport via ton system extracellular (SALCHS4FEtonex)
   H+ [periplasm] + Salmochelin-S4-Fe-III [extracellular space] => H+ [cytosol] + Salmochelin-S4-Fe-III [periplasm]
   Genes: CHCC10675_ID_27_15